One subsystem of SRR9222338.asm1 (Gibbons-Lab/2021_microbiome_course_data), a genome-scale metabolic model of an organism or community that the file does not name: 29 reactions and 3 genes.
The model file names no subsystems; reactions are grouped by the subsystem or pathway that their identifiers have in BiGG, VMH, KEGG or MetaCyc, so a group may be only a fragment of its pathway.

reaction | equation | compartment | EC | gene rule | PMID
MNXR19104 | Chsterol c + NAD+ => Cholest-4-en-3-one + H+ + NADH | cytosol | - | - | -
MNXR19061 | Cholest-4-en-3-one + NADH + O2 => H+ + H2O + 26-Hydroxycholest-4-en-3-one + NAD+ | cytosol | - | - | -
CYP2 | 26-Hydroxycholest-4-en-3-one + NAD+ => H+ + NADH + 26-Oxocholest-4-en-3-one | cytosol | - | - | -
CYP3 | H+ + NADH + O2 + 26-Oxocholest-4-en-3-one => 26-Carboxycholest-4-en-3-one + H2O + NAD+ | cytosol | - | - | -
MNXR86378 | ATP + 26-Carboxycholest-4-en-3-one + CoA + 3 H+ => ADP + CoA-cholest-4-en-3-one C8 side chain + Phosphate | cytosol | - | - | -
MNXR87732 | CoA-cholest-4-en-3-one C8 side chain + FAD => CoA-24-ene-cholest-4-en-3-one C8 side chain + FADH2 | cytosol | - | - | -
ECHA191 | CoA-24-ene-cholest-4-en-3-one C8 side chain + H2O <=> CoA-24-hydroxy-cholest-4-en-3-one C8 side chain | cytosol | - | - | -
FADB2 | CoA-24-hydroxy-cholest-4-en-3-one C8 side chain + NAD+ => H+ + NADH + CoA-24-one-cholest-4-en-3-one C8 side chain | cytosol | - | k79_3267_4 | -
MNXR76950 | CoA + CoA-24-one-cholest-4-en-3-one C8 side chain => CoA-cholest-4-en-3-one C5 side chain + Propanoyl-CoA | cytosol | - | - | -
MNXR87732 | CoA-cholest-4-en-3-one C5 side chain + FAD => CoA-22-ene-cholest-4-en-3-one C5 side chain + FADH2 | cytosol | - | - | -
ECHA192 | CoA-22-ene-cholest-4-en-3-one C5 side chain + H2O <=> CoA-22-hydroxy-cholest-4-en-3-one C5 side chain | cytosol | - | - | -
FADB3 | CoA-22-hydroxy-cholest-4-en-3-one C5 side chain + NAD+ => H+ + NADH + CoA-22-one-cholest-4-en-3-one C5 side chain | cytosol | - | k79_3267_4 | -
MNXR22325 | CoA + CoA-22-one-cholest-4-en-3-one C5 side chain => Acetyl-CoA + CoA-cholest-4-en-3-one C3 side chain | cytosol | - | - | -
MNXR87738 | CoA-cholest-4-en-3-one C3 side chain + FAD + H+ => CoA-20-ene-cholest-4-en-3-one C5 side chain + FADH2 | cytosol | - | - | -
ECHA193 | CoA-20-ene-cholest-4-en-3-one C5 side chain + H2O <=> CoA-20-hydroxy-cholest-4-en-3-one C5 side chain | cytosol | - | - | -
MNXR76960 | CoA-20-hydroxy-cholest-4-en-3-one C5 side chain => Androst-4-ene-3,17-dione + 4 H+ + Propanoyl-CoA | cytosol | - | - | -
MNXR85993 | Androst-4-ene-3,17-dione + NAD+ => Androsta-1,4-diene-3,17-dione + H+ + NADH | cytosol | - | - | -
R09860 | Androsta-1,4-diene-3,17-dione + H+ + NADH + O2 => 9alpha-Hydroxyandrosta-1,4-diene-3,17-dione + H2O + NAD+ | cytosol | - | - | -
MNXR19078 | 9alpha-Hydroxyandrosta-1,4-diene-3,17-dione => Secophenol | cytosol | - | - | -
MNXR75761 | Secophenol + Reduced FMN + O2 => 3,4-Dihydroxy-9,10-secoandrosta-1,3,5(10)-triene-9,17-dione + FMN C17H19N4O9P + H2O | cytosol | - | - | -
R04597 | 3,4-Dihydroxy-9,10-secoandrosta-1,3,5(10)-triene-9,17-dione + O2 => 9,10-disecoandrosta-1(10),2-dien-4-oate | cytosol | - | - | -
MNXR76953 | 9,10-disecoandrosta-1(10),2-dien-4-oate + H2O => (2Z,4Z)-2-Hydroxyhexa-2,4-dienoic acid + 3-[(3aS,4S,7aS)-7a-Methyl-1,5-dioxo-octahydro-1H-inden-4-yl]propanoic acid | cytosol | - | - | -
R09960 | H2O + (2Z,4Z)-2-Hydroxyhexa-2,4-dienoic acid => 4-Hydroxy-2-oxohexanoic acid + H+ | cytosol | - | k79_777_2 | -
MNXR22341 | ATP + CoA + 3 H+ + 3-[(3aS,4S,7aS)-7a-Methyl-1,5-dioxo-octahydro-1H-inden-4-yl]propanoic acid => AMP + 3-[(3aS,4S,7aS)-7a-Methyl-1,5-dioxo-octahydro-1H-inden-4-yl]propanoyl-CoA; + Diphosphate | cytosol | - | k79_111_138 | -
HIPB | H+ + 3-[(3aS,4S,7aS)-7a-Methyl-1,5-dioxo-octahydro-1H-inden-4-yl]propanoyl-CoA; + NADH => 5-hydroxy-3-[(3aS,4S,5R,7aS)-7a-methyl-1,5-dioxo-octahydro-1H-inden-4-yl]propanoyl-CoA + NAD+ | cytosol | - | - | -
MNXR87739 | 5-hydroxy-3-[(3aS,4S,5R,7aS)-7a-methyl-1,5-dioxo-octahydro-1H-inden-4-yl]propanoyl-CoA + FAD => FADH2 + (2E)-3-[(3aS,4S,5R,7aS)-5-hydroxy-7a-methyl-1-oxo-octahydro-1H-inden-4-yl]prop-2-enoyl-CoA | cytosol | - | - | -
MNXR84970 | H2O + (2E)-3-[(3aS,4S,5R,7aS)-5-hydroxy-7a-methyl-1-oxo-octahydro-1H-inden-4-yl]prop-2-enoyl-CoA => 3-[(3aS,4S,5R,7aS)-5-hydroxy-7a-methyl-1-oxo-octahydro-1H-inden-4-yl]-3-hydroxypropanoyl-CoA | cytosol | - | - | -
MNXR22345 | 3-[(3aS,4S,5R,7aS)-5-hydroxy-7a-methyl-1-oxo-octahydro-1H-inden-4-yl]-3-hydroxypropanoyl-CoA + NAD+ => H+ + 3-[(3aS,4S,5R,7aS)-5-hydroxy-7a-methyl-1-oxo-octahydro-1H-inden-4-yl]-3-oxopropanoyl-CoA + NADH | cytosol | - | - | -
HIAA | H2O + 3-[(3aS,4S,5R,7aS)-5-hydroxy-7a-methyl-1-oxo-octahydro-1H-inden-4-yl]-3-oxopropanoyl-CoA => Acetyl-CoA + 3-[(3aS,4S,5R,7aS)-5-hydroxy-7a-methyl-1-oxo-octahydro-1H-indene-4-carboxylate | cytosol | - | - | -

Subsystem: Cholesterol degradation